Biosynthesis of secondary metabolites - Crocosphaera subtropica (part 1 of 3)
KEGG pathway cyt01110
Organism: Crocosphaera subtropica (Prokaryotes > Bacteria > Cyanobacteriota > Crocosphaera)
Projected from a reference pathway through KEGG orthologs, so not all of it need apply to this organism.
Class: Pathway map

[Tocopherol/tocotorienol biosynthesis, homogentisate + phytyl/geranylgeranyl-PP => tocopherol/tocotorienol (module M00112, complete in this genome)]
(1) Phytyl diphosphate + Homogentisate <=> 2-Methyl-6-phytylquinol. Phytyl diphosphate + Homogentisate <=> 2-Methyl-6-phytylquinol + Diphosphate + CO2 (R07500, EC 2.5.1.115). Catalysed by homogentisate phytyltransferase / homogentisate geranylgeranyltransferase: cce_0241.
(2) 2-Methyl-6-phytylquinol <=> 2,3-Dimethyl-5-phytylquinol. 2-Methyl-6-phytylquinol + S-Adenosyl-L-methionine <=> 2,3-Dimethyl-5-phytylquinol + S-Adenosyl-L-homocysteine (R07501, EC 2.1.1.295). Catalysed by MPBQ/MSBQ methyltransferase: cce_2731.
(3) 2,3-Dimethyl-5-phytylquinol <=> gamma-Tocopherol (R07502, EC 5.5.1.24). Catalysed by tocopherol cyclase: cce_3689.
(4) gamma-Tocopherol <=> alpha-Tocopherol. S-Adenosyl-L-methionine + gamma-Tocopherol <=> S-Adenosyl-L-homocysteine + alpha-Tocopherol (R07236, EC 2.1.1.95). Catalysed by tocopherol O-methyltransferase: cce_3547.
(5) From the product of step 1: 2-Methyl-6-phytylquinol <=> delta-Tocopherol (R07503, EC 5.5.1.24). Catalysed by tocopherol cyclase: cce_3689.
(6) delta-Tocopherol <=> beta-Tocopherol. delta-Tocopherol + S-Adenosyl-L-methionine <=> beta-Tocopherol + S-Adenosyl-L-homocysteine (R07504, EC 2.1.1.95). Catalysed by tocopherol O-methyltransferase: cce_3547.
(7) From the substrate of step 1: Geranylgeranyl diphosphate + Homogentisate <=> 6-Geranylgeranyl-2-methylbenzene-1,4-diol. Geranylgeranyl diphosphate + Homogentisate <=> Diphosphate + 6-Geranylgeranyl-2-methylbenzene-1,4-diol + CO2 (R10708, EC 2.5.1.116). Catalysed by homogentisate phytyltransferase / homogentisate geranylgeranyltransferase: cce_0241.
(8) 6-Geranylgeranyl-2-methylbenzene-1,4-diol <=> 6-Geranylgeranyl-2,3-dimethylbenzene-1,4-diol. S-Adenosyl-L-methionine + 6-Geranylgeranyl-2-methylbenzene-1,4-diol <=> S-Adenosyl-L-homocysteine + 6-Geranylgeranyl-2,3-dimethylbenzene-1,4-diol (R10710, EC 2.1.1.295). Catalysed by MPBQ/MSBQ methyltransferase: cce_2731.
(9) 6-Geranylgeranyl-2,3-dimethylbenzene-1,4-diol <=> gamma-Tocotrienol. gamma-Tocotrienol <=> 6-Geranylgeranyl-2,3-dimethylbenzene-1,4-diol (R10624, EC 5.5.1.24). Catalysed by tocopherol cyclase: cce_3689.
(10) gamma-Tocotrienol <=> alpha-Tocotrienol. S-Adenosyl-L-methionine + gamma-Tocotrienol <=> S-Adenosyl-L-homocysteine + alpha-Tocotrienol (R10491, EC 2.1.1.95). Catalysed by tocopherol O-methyltransferase: cce_3547.
(11) From the product of step 7: 6-Geranylgeranyl-2-methylbenzene-1,4-diol <=> delta-Tocotrienol. delta-Tocotrienol <=> 6-Geranylgeranyl-2-methylbenzene-1,4-diol (R10623, EC 5.5.1.24). Catalysed by tocopherol cyclase: cce_3689.
(12) delta-Tocotrienol <=> beta-Tocotrienol. S-Adenosyl-L-methionine + delta-Tocotrienol <=> S-Adenosyl-L-homocysteine + beta-Tocotrienol (R10492, EC 2.1.1.95). Catalysed by tocopherol O-methyltransferase: cce_3547.

[Lycopene biosynthesis, geranylgeranyl-PP => lycopene (module M00097, complete in this genome)]
(1) Geranylgeranyl diphosphate <=> Prephytoene diphosphate. 2 Geranylgeranyl diphosphate <=> Diphosphate + Prephytoene diphosphate (R02065, EC 2.5.1.32). Catalysed by 15-cis-phytoene synthase: crtB (cce_3755).
(2) Prephytoene diphosphate <=> 15-cis-Phytoene. Prephytoene diphosphate <=> Diphosphate + 15-cis-Phytoene (R04218, EC 2.5.1.32). Catalysed by 15-cis-phytoene synthase: crtB.
(3) 15-cis-Phytoene <=> 15,9'-dicis-Phytofluene. 15-cis-Phytoene + Plastoquinone <=> 15,9'-dicis-Phytofluene + Plastoquinol (R09653, EC 1.3.5.5). Catalysed by 15-cis-phytoene desaturase: cce_3754.
(4) 15,9'-dicis-Phytofluene <=> 9,15,9'-tricis-zeta-Carotene. 15,9'-dicis-Phytofluene + Plastoquinone <=> 9,15,9'-tricis-zeta-Carotene + Plastoquinol (R09654, EC 1.3.5.5). Catalysed by 15-cis-phytoene desaturase: cce_3754.
(5) 9,15,9'-tricis-zeta-Carotene <=> 9,9'-dicis-zeta-Carotene (R09655, EC 5.2.1.12). Catalysed by zeta-carotene isomerase: cce_2781.
(6) 9,9'-dicis-zeta-Carotene <=> 7,9,9'-tricis-Neurosporene. 9,9'-dicis-zeta-Carotene + Quinone <=> 7,9,9'-tricis-Neurosporene + Hydroquinone (R09656, EC 1.3.5.6). Catalysed by zeta-carotene desaturase: crtQ (cce_2779).
(7) 7,9,9'-tricis-Neurosporene <=> 7,9,7',9'-tetracis-Lycopene. 7,9,9'-tricis-Neurosporene + Quinone <=> 7,9,7',9'-tetracis-Lycopene + Hydroquinone (R09658, EC 1.3.5.6). Catalysed by zeta-carotene desaturase: crtQ.
(8) 7,9,7',9'-tetracis-Lycopene <=> Lycopene (R07512, EC 5.2.1.13). Catalysed by prolycopene isomerase: cce_1534.
(9) From the product of step 2: 15-cis-Phytoene <=> all-trans-Phytofluene. Reaction R09692. No gene is listed for this step.
(10) all-trans-Phytofluene <=> all-trans-zeta-Carotene. all-trans-Phytofluene + Acceptor <=> all-trans-zeta-Carotene + Reduced acceptor (R04787, EC 1.3.5.5). Catalysed by 15-cis-phytoene desaturase: cce_3754.
(11) all-trans-zeta-Carotene <=> all-trans-Neurosporene. all-trans-zeta-Carotene + Reduced acceptor + Oxygen <=> all-trans-Neurosporene + 2 H2O + Acceptor (R04798, EC 1.3.5.6). Catalysed by zeta-carotene desaturase: crtQ.
(12) all-trans-Neurosporene <=> Lycopene. all-trans-Neurosporene + Reduced acceptor + Oxygen <=> Lycopene + Acceptor + 2 H2O (R04800, EC 1.3.5.6). Catalysed by zeta-carotene desaturase: crtQ.

[Valine/isoleucine biosynthesis, pyruvate => valine / 2-oxobutanoate => isoleucine (module M00019, complete in this genome)]
(1) Pyruvate <=> (S)-2-Acetolactate. (S)-2-Acetolactate + CO2 <=> 2 Pyruvate (R00226, EC 2.2.1.6). Catalysed by acetolactate synthase I/II/III large subunit: ilvB (cce_4227), ilvG (cce_4478); acetolactate synthase I/III small subunit: ilvN (cce_0628).
(2) (S)-2-Acetolactate <=> 3-Hydroxy-3-methyl-2-oxobutanoic acid (R05071, EC 1.1.1.86). Catalysed by ketol-acid reductoisomerase: ilvC (cce_2120).
(3) 3-Hydroxy-3-methyl-2-oxobutanoic acid <=> (R)-2,3-Dihydroxy-3-methylbutanoate. (R)-2,3-Dihydroxy-3-methylbutanoate + NADP+ <=> 3-Hydroxy-3-methyl-2-oxobutanoic acid + NADPH + H+ (R04440, EC 1.1.1.86). Catalysed by ketol-acid reductoisomerase: ilvC.
Alternative to steps 2-3: (S)-2-Acetolactate => (R)-2,3-Dihydroxy-3-methylbutanoate. (R)-2,3-Dihydroxy-3-methylbutanoate + NADP+ <=> (S)-2-Acetolactate + NADPH + H+ (R04439, EC 1.1.1.86). Catalysed by ketol-acid reductoisomerase: ilvC.
(4) (R)-2,3-Dihydroxy-3-methylbutanoate <=> 3-Methyl-2-oxobutanoic acid. (R)-2,3-Dihydroxy-3-methylbutanoate <=> 3-Methyl-2-oxobutanoic acid + H2O (R04441, EC 4.2.1.9). Catalysed by dihydroxy-acid dehydratase: ilvD (cce_4400).
(5) 3-Methyl-2-oxobutanoic acid <=> L-Valine. L-Valine + 2-Oxoglutarate <=> 3-Methyl-2-oxobutanoic acid + L-Glutamate (R01214, EC 2.6.1.42). Catalysed by branched-chain amino acid aminotransferase: ilvE (cce_1614).
(6) New starting compound: 2-Oxobutanoate <=> (S)-2-Aceto-2-hydroxybutanoate. Pyruvate + 2-Oxobutanoate <=> (S)-2-Aceto-2-hydroxybutanoate + CO2 (R08648, EC 2.2.1.6). Catalysed by acetolactate synthase I/II/III large subunit: ilvB, ilvG; acetolactate synthase I/III small subunit: ilvN.
(7) (S)-2-Aceto-2-hydroxybutanoate <=> (R)-3-Hydroxy-3-methyl-2-oxopentanoate (R05069, EC 1.1.1.86). Catalysed by ketol-acid reductoisomerase: ilvC.
(8) (R)-3-Hydroxy-3-methyl-2-oxopentanoate <=> (R)-2,3-Dihydroxy-3-methylpentanoate. (R)-2,3-Dihydroxy-3-methylpentanoate + NADP+ <=> (R)-3-Hydroxy-3-methyl-2-oxopentanoate + NADPH + H+ (R05068, EC 1.1.1.86). Catalysed by ketol-acid reductoisomerase: ilvC.
(9) (R)-2,3-Dihydroxy-3-methylpentanoate <=> (S)-3-Methyl-2-oxopentanoic acid. (R)-2,3-Dihydroxy-3-methylpentanoate <=> (S)-3-Methyl-2-oxopentanoic acid + H2O (R05070, EC 4.2.1.9). Catalysed by dihydroxy-acid dehydratase: ilvD.
(10) (S)-3-Methyl-2-oxopentanoic acid <=> L-Isoleucine. L-Isoleucine + 2-Oxoglutarate <=> (S)-3-Methyl-2-oxopentanoic acid + L-Glutamate (R02199, EC 2.6.1.42). Catalysed by branched-chain amino acid aminotransferase: ilvE.

[Heme biosynthesis, plants and bacteria, glutamate => heme (module M00121, complete in this genome)]
(1) L-Glutamate <=> L-Glutamyl-tRNA(Glu). tRNA(Glu) + L-Glutamate + ATP <=> L-Glutamyl-tRNA(Glu) + Diphosphate + AMP (R05578, EC 6.1.1.17). Catalysed by glutamyl-tRNA synthetase: gltX (cce_1758).
(2) L-Glutamyl-tRNA(Glu) <=> (S)-4-Amino-5-oxopentanoate. L-Glutamyl-tRNA(Glu) + NADPH + H+ <=> (S)-4-Amino-5-oxopentanoate + tRNA(Glu) + NADP+ (R04109, EC 1.2.1.70). Catalysed by glutamyl-tRNA reductase: hemA (cce_3976).
(3) (S)-4-Amino-5-oxopentanoate <=> 5-Aminolevulinate. 5-Aminolevulinate <=> (S)-4-Amino-5-oxopentanoate (R02272, EC 5.4.3.8). Catalysed by glutamate-1-semialdehyde 2,1-aminomutase: hemL (cce_0172).
(4) 5-Aminolevulinate <=> Porphobilinogen. 2 5-Aminolevulinate <=> Porphobilinogen + 2 H2O (R00036, EC 4.2.1.24). Catalysed by porphobilinogen synthase: hemB3 (cce_1489), hemB2 (cce_1659), hemB1 (cce_4852).
(5) Porphobilinogen <=> Hydroxymethylbilane. 4 Porphobilinogen + H2O <=> Hydroxymethylbilane + 4 Ammonia (R00084, EC 2.5.1.61). Catalysed by hydroxymethylbilane synthase: hemC (cce_4378).
(6) Hydroxymethylbilane <=> Uroporphyrinogen III. Hydroxymethylbilane <=> Uroporphyrinogen III + H2O (R03165, EC 4.2.1.75). Catalysed by uroporphyrinogen III methyltransferase / synthase: hemD (cce_2117).
(7) Uroporphyrinogen III <=> Coproporphyrinogen III. Uroporphyrinogen III <=> Coproporphyrinogen III + 4 CO2 (R03197, EC 4.1.1.37). Catalysed by uroporphyrinogen decarboxylase: hemE (cce_2966).
(8) Coproporphyrinogen III <=> Protoporphyrinogen IX. Coproporphyrinogen III + Oxygen <=> Protoporphyrinogen IX + 2 CO2 + 2 H2O (R03220, EC 1.3.3.3). Catalysed by coproporphyrinogen III oxidase: hemF (cce_3201). Alternatively: Coproporphyrinogen III + 2 S-Adenosyl-L-methionine <=> Protoporphyrinogen IX + 2 CO2 + 2 L-Methionine + 2 5'-Deoxyadenosine (R06895, EC 1.3.98.3). Catalysed by oxygen-independent coproporphyrinogen III oxidase: hemN (cce_2325).
(9) Protoporphyrinogen IX => Protoporphyrin. Protoporphyrinogen IX + 3 Acceptor <=> Protoporphyrin + 3 Reduced acceptor (R12605, EC 1.3.99.-). Catalysed by protoporphyrinogen IX oxidase: cce_3575.
(10) Protoporphyrin <=> Heme. Protoporphyrin + Fe2+ <=> Heme + 2 H+ (R00310, EC 4.98.1.1). Catalysed by protoporphyrin/coproporphyrin ferrochelatase: hemH (cce_2568), cce_3158.

[C5 isoprenoid biosynthesis, non-mevalonate pathway (module M00096, complete in this genome)]
(1) D-Glyceraldehyde 3-phosphate + Pyruvate <=> 1-Deoxy-D-xylulose 5-phosphate. Pyruvate + D-Glyceraldehyde 3-phosphate <=> 1-Deoxy-D-xylulose 5-phosphate + CO2 (R05636, EC 2.2.1.7). Catalysed by 1-deoxy-D-xylulose-5-phosphate synthase: dxs (cce_1401).
(2) 1-Deoxy-D-xylulose 5-phosphate <=> 2-C-Methyl-D-erythritol 4-phosphate. 2-C-Methyl-D-erythritol 4-phosphate + NADP+ <=> 1-Deoxy-D-xylulose 5-phosphate + NADPH + H+ (R05688, EC 1.1.1.267). Catalysed by 1-deoxy-D-xylulose-5-phosphate reductoisomerase: dxr (cce_2124).
(3) 2-C-Methyl-D-erythritol 4-phosphate <=> 4-(Cytidine 5'-diphospho)-2-C-methyl-D-erythritol. 2-C-Methyl-D-erythritol 4-phosphate + CTP <=> 4-(Cytidine 5'-diphospho)-2-C-methyl-D-erythritol + Diphosphate (R05633, EC 2.7.7.60). Catalysed by 2-C-methyl-D-erythritol 4-phosphate cytidylyltransferase: ispD (cce_0963).
(4) 4-(Cytidine 5'-diphospho)-2-C-methyl-D-erythritol <=> 2-Phospho-4-(cytidine 5'-diphospho)-2-C-methyl-D-erythritol. 4-(Cytidine 5'-diphospho)-2-C-methyl-D-erythritol + ATP <=> 2-Phospho-4-(cytidine 5'-diphospho)-2-C-methyl-D-erythritol + ADP (R05634, EC 2.7.1.148). Catalysed by 4-diphosphocytidyl-2-C-methyl-D-erythritol kinase: ispE (cce_1317).
(5) 2-Phospho-4-(cytidine 5'-diphospho)-2-C-methyl-D-erythritol <=> 2-C-Methyl-D-erythritol 2,4-cyclodiphosphate. 2-Phospho-4-(cytidine 5'-diphospho)-2-C-methyl-D-erythritol <=> 2-C-Methyl-D-erythritol 2,4-cyclodiphosphate + CMP (R05637, EC 4.6.1.12). Catalysed by 2-C-methyl-D-erythritol 2,4-cyclodiphosphate synthase: ispF (cce_0476).
(6) 2-C-Methyl-D-erythritol 2,4-cyclodiphosphate <=> 1-Hydroxy-2-methyl-2-butenyl 4-diphosphate. 2-C-Methyl-D-erythritol 2,4-cyclodiphosphate + 2 Reduced ferredoxin <=> 1-Hydroxy-2-methyl-2-butenyl 4-diphosphate + H2O + 2 Oxidized ferredoxin (R08689, EC 1.17.7.1). Catalysed by (E)-4-hydroxy-3-methylbut-2-enyl-diphosphate synthase: ispG (cce_2312). Alternatively: 1-Hydroxy-2-methyl-2-butenyl 4-diphosphate + H2O + Oxidized flavodoxin <=> 2-C-Methyl-D-erythritol 2,4-cyclodiphosphate + Reduced flavodoxin (R10859, EC 1.17.7.3). Catalysed by (E)-4-hydroxy-3-methylbut-2-enyl-diphosphate synthase: ispG.
(7) 1-Hydroxy-2-methyl-2-butenyl 4-diphosphate <=> Isopentenyl diphosphate. 1-Hydroxy-2-methyl-2-butenyl 4-diphosphate + 2 Reduced ferredoxin + 2 H+ <=> Isopentenyl diphosphate + 2 Oxidized ferredoxin + H2O (R05884, EC 1.17.7.4). Catalysed by 4-hydroxy-3-methylbut-2-en-1-yl diphosphate reductase: cce_1108.
(8) Isopentenyl diphosphate <=> Dimethylallyl diphosphate (R01123, EC 5.3.3.2). Catalysed by isopentenyl-diphosphate Delta-isomerase: cce_1202.

[Lysine biosynthesis, DAP aminotransferase pathway, aspartate => lysine (module M00527, complete in this genome)]
(1) L-Aspartate <=> 4-Phospho-L-aspartate. ATP + L-Aspartate <=> ADP + 4-Phospho-L-aspartate (R00480, EC 2.7.2.4). Catalysed by aspartate kinase: lysC (cce_4512).
(2) 4-Phospho-L-aspartate <=> L-Aspartate 4-semialdehyde. L-Aspartate 4-semialdehyde + Orthophosphate + NADP+ <=> 4-Phospho-L-aspartate + NADPH + H+ (R02291, EC 1.2.1.11). Catalysed by aspartate-semialdehyde dehydrogenase: asd (cce_0293).
(3) L-Aspartate 4-semialdehyde <=> (2S,4S)-4-Hydroxy-2,3,4,5-tetrahydrodipicolinate. L-Aspartate 4-semialdehyde + Pyruvate <=> (2S,4S)-4-Hydroxy-2,3,4,5-tetrahydrodipicolinate + H2O (R10147, EC 4.3.3.7). Catalysed by 4-hydroxy-tetrahydrodipicolinate synthase: dapA (cce_0294).
(4) (2S,4S)-4-Hydroxy-2,3,4,5-tetrahydrodipicolinate <=> 2,3,4,5-Tetrahydrodipicolinate. 2,3,4,5-Tetrahydrodipicolinate + NAD+ + H2O <=> (2S,4S)-4-Hydroxy-2,3,4,5-tetrahydrodipicolinate + NADH + H+ (R04198, EC 1.17.1.8). Catalysed by 4-hydroxy-tetrahydrodipicolinate reductase: dapB (cce_2936). Alternatively: 2,3,4,5-Tetrahydrodipicolinate + NADP+ + H2O <=> (2S,4S)-4-Hydroxy-2,3,4,5-tetrahydrodipicolinate + NADPH + H+ (R04199, EC 1.17.1.8). Catalysed by 4-hydroxy-tetrahydrodipicolinate reductase: dapB.
(5) 2,3,4,5-Tetrahydrodipicolinate <=> LL-2,6-Diaminoheptanedioate. LL-2,6-Diaminoheptanedioate + 2-Oxoglutarate <=> 2,3,4,5-Tetrahydrodipicolinate + L-Glutamate + H2O (R07613, EC 2.6.1.83). Catalysed by LL-diaminopimelate aminotransferase: cce_2605, cce_3727.
(6) LL-2,6-Diaminoheptanedioate <=> meso-2,6-Diaminoheptanedioate (R02735, EC 5.1.1.7). Catalysed by diaminopimelate epimerase: dapF (cce_4146).
(7) meso-2,6-Diaminoheptanedioate <=> L-Lysine. meso-2,6-Diaminoheptanedioate <=> L-Lysine + CO2 (R00451, EC 4.1.1.20). Catalysed by diaminopimelate decarboxylase: lysA (cce_1351).

[Tryptophan biosynthesis, chorismate => tryptophan (module M00023, complete in this genome)]
(1) Chorismate <=> Anthranilate. Chorismate + Ammonia <=> Anthranilate + Pyruvate + H2O (R00985, EC 4.1.3.27). Catalysed by anthranilate synthase component I: trpE1 (cce_1340); anthranilate synthase component II: trpG (cce_2887). Alternatively: Chorismate + L-Glutamine <=> Anthranilate + Pyruvate + L-Glutamate (R00986, EC 4.1.3.27). Catalysed by anthranilate synthase component I: trpE1; anthranilate synthase component II: trpG.
(2) Anthranilate <=> N-(5-Phospho-D-ribosyl)anthranilate. N-(5-Phospho-D-ribosyl)anthranilate + Diphosphate <=> Anthranilate + 5-Phospho-alpha-D-ribose 1-diphosphate (R01073, EC 2.4.2.18). Catalysed by anthranilate phosphoribosyltransferase: trpD (cce_0829).
(3) N-(5-Phospho-D-ribosyl)anthranilate <=> 1-(2-Carboxyphenylamino)-1-deoxy-D-ribulose 5-phosphate (R03509, EC 5.3.1.24). Catalysed by phosphoribosylanthranilate isomerase: trpF (cce_0998).
(4) 1-(2-Carboxyphenylamino)-1-deoxy-D-ribulose 5-phosphate <=> Indoleglycerol phosphate. 1-(2-Carboxyphenylamino)-1-deoxy-D-ribulose 5-phosphate <=> Indoleglycerol phosphate + CO2 + H2O (R03508, EC 4.1.1.48). Catalysed by indole-3-glycerol phosphate synthase: trpC (cce_2305).
(5) Indoleglycerol phosphate <=> L-Tryptophan. L-Serine + Indoleglycerol phosphate <=> L-Tryptophan + D-Glyceraldehyde 3-phosphate + H2O (R02722, EC 4.2.1.20). Catalysed by tryptophan synthase alpha chain: trpA (cce_2130); tryptophan synthase beta chain: trpB (cce_3134).

[Threonine biosynthesis, aspartate => homoserine => threonine (module M00018, complete in this genome)]
(1) L-Aspartate <=> 4-Phospho-L-aspartate. Reaction R00480 (lysC), as in step 1 of module M00527.
(2) 4-Phospho-L-aspartate <=> L-Aspartate 4-semialdehyde. Reaction R02291 (asd), as in step 2 of module M00527.
(3) L-Aspartate 4-semialdehyde <=> L-Homoserine. L-Homoserine + NAD+ <=> L-Aspartate 4-semialdehyde + NADH + H+ (R01773, EC 1.1.1.3). Catalysed by homoserine dehydrogenase: thrA (cce_2359). Alternatively: L-Homoserine + NADP+ <=> L-Aspartate 4-semialdehyde + NADPH + H+ (R01775, EC 1.1.1.3). Catalysed by homoserine dehydrogenase: thrA.
(4) L-Homoserine <=> O-Phospho-L-homoserine. ATP + L-Homoserine <=> ADP + O-Phospho-L-homoserine (R01771, EC 2.7.1.39). Catalysed by homoserine kinase: thrB (cce_0510).
(5) O-Phospho-L-homoserine <=> L-Threonine. O-Phospho-L-homoserine + H2O <=> L-Threonine + Orthophosphate (R01466, EC 4.2.3.1). Catalysed by threonine synthase: thrC1 (cce_1455), thrC (cce_2446).

[Ornithine-ammonia cycle (module M00978, complete in this genome)]
(1) Ammonia <=> L-Glutamine. ATP + L-Glutamate + Ammonia <=> ADP + Orthophosphate + L-Glutamine (R00253, EC 6.3.1.2). Catalysed by glutamine synthetase: glnA (cce_4432).
(2) L-Glutamine <=> Carbamoyl phosphate. 2 ATP + L-Glutamine + HCO3- + H2O <=> 2 ADP + Orthophosphate + L-Glutamate + Carbamoyl phosphate (R00575, EC 6.3.5.5). Catalysed by carbamoyl-phosphate synthase large subunit: carB (cce_2038); carbamoyl-phosphate synthase small subunit: carA (cce_0902).
(3) Carbamoyl phosphate <=> L-Citrulline. Carbamoyl phosphate + L-Ornithine <=> Orthophosphate + L-Citrulline (R01398, EC 2.1.3.3). Catalysed by ornithine carbamoyltransferase: argF (cce_3251).
(4) L-Citrulline <=> N-(L-Arginino)succinate. ATP + L-Citrulline + L-Aspartate <=> AMP + Diphosphate + N-(L-Arginino)succinate (R01954, EC 6.3.4.5). Catalysed by argininosuccinate synthase: argG (cce_4370).
(5) N-(L-Arginino)succinate <=> L-Arginine. N-(L-Arginino)succinate <=> Fumarate + L-Arginine (R01086, EC 4.3.2.1). Catalysed by argininosuccinate lyase: argH (cce_0232).
(6) L-Arginine <=> CO2 + Ammonia. L-Arginine + 2 H2O <=> L-Ornithine + CO2 + 2 Ammonia (R13308, EC 3.5.3.27). Catalysed by arginine dihydrolase / ornithine cyclodeaminase: cce_2552.

[Leucine biosynthesis, 2-oxoisovalerate => 2-oxoisocaproate (module M00432, complete in this genome)]
(1) 3-Methyl-2-oxobutanoic acid + Acetyl-CoA <=> alpha-Isopropylmalate. alpha-Isopropylmalate + CoA <=> Acetyl-CoA + 3-Methyl-2-oxobutanoic acid + H2O (R01213, EC 2.3.3.13). Catalysed by 2-isopropylmalate synthase: cce_0248, leuA (cce_4008).
(2) alpha-Isopropylmalate <=> (2R,3S)-3-Isopropylmalate. alpha-Isopropylmalate <=> 2-Isopropylmaleate + H2O (R03968, EC 4.2.1.33). Catalysed by 3-isopropylmalate/(R)-2-methylmalate dehydratase large subunit: leuC (cce_3504); 3-isopropylmalate/(R)-2-methylmalate dehydratase small subunit: leuD (cce_4582). Then: (2R,3S)-3-Isopropylmalate <=> 2-Isopropylmaleate + H2O (R04001, EC 4.2.1.33). Catalysed by 3-isopropylmalate/(R)-2-methylmalate dehydratase large subunit: leuC; 3-isopropylmalate/(R)-2-methylmalate dehydratase small subunit: leuD.
(3) (2R,3S)-3-Isopropylmalate => 4-Methyl-2-oxopentanoate. (2R,3S)-3-Isopropylmalate + NAD+ <=> (2S)-2-Isopropyl-3-oxosuccinate + NADH + H+ (R04426, EC 1.1.1.85). Catalysed by 3-isopropylmalate dehydrogenase: leuB (cce_3617). Then: 4-Methyl-2-oxopentanoate + CO2 <=> (2S)-2-Isopropyl-3-oxosuccinate (R01652). Non-enzymatic.

[dTDP-L-Rha biosynthesis, Glc-1P => dTDP-L-Rha (module M00793, complete in this genome)]
(1) D-Glucose 1-phosphate <=> dTDP-glucose. dTTP + D-Glucose 1-phosphate <=> Diphosphate + dTDP-glucose (R02328, EC 2.7.7.24). Catalysed by glucose-1-phosphate thymidylyltransferase: rfbA (cce_2549).
(2) dTDP-glucose <=> dTDP-4-oxo-6-deoxy-D-glucose. dTDP-glucose <=> dTDP-4-oxo-6-deoxy-D-glucose + H2O (R06513, EC 4.2.1.46). Catalysed by dTDP-glucose 4,6-dehydratase: rfbB1 (cce_0619).
(3) dTDP-4-oxo-6-deoxy-D-glucose <=> dTDP-4-dehydro-beta-L-rhamnose (R06514, EC 5.1.3.13). Catalysed by dTDP-4-dehydrorhamnose 3,5-epimerase: rfbC (cce_1730).
(4) dTDP-4-dehydro-beta-L-rhamnose <=> dTDP-L-rhamnose. dTDP-L-rhamnose + NADP+ <=> dTDP-4-dehydro-beta-L-rhamnose + NADPH + H+ (R02777, EC 1.1.1.133). Catalysed by dTDP-4-dehydrorhamnose reductase: cce_0152, rfbD (cce_2548).

[Zeaxanthin biosynthesis, lycopene => beta-carotene => zeaxanthin (module M01045, complete in this genome)]
(1) Lycopene <=> gamma-Carotene (R05341, EC 5.5.1.19). Catalysed by lycopene cyclase CruA: cce_3426; lycopene cyclase CruP: cce_1173.
(2) gamma-Carotene <=> beta-Carotene (R03824, EC 5.5.1.19). Catalysed by lycopene cyclase CruA: cce_3426; lycopene cyclase CruP: cce_1173.
(3) beta-Carotene <=> beta-Cryptoxanthin. beta-Carotene + 2 Reduced ferredoxin + H+ + Oxygen <=> beta-Cryptoxanthin + 2 Oxidized ferredoxin + H2O (R07558, EC 1.14.13.-). Catalysed by beta-carotene hydroxylase: crtR (cce_4622).
(4) beta-Cryptoxanthin <=> Zeaxanthin. beta-Cryptoxanthin + 2 Reduced ferredoxin + H+ + Oxygen <=> Zeaxanthin + 2 Oxidized ferredoxin + H2O (R07559, EC 1.14.13.-). Catalysed by beta-carotene hydroxylase: crtR.

[C10-C20 isoprenoid biosynthesis, bacteria (module M00364, complete in this genome)]
(1) Dimethylallyl diphosphate + Isopentenyl diphosphate <=> Geranyl diphosphate. Dimethylallyl diphosphate + Isopentenyl diphosphate <=> Diphosphate + Geranyl diphosphate (R01658, EC 2.5.1.1). Catalysed by geranylgeranyl diphosphate synthase, type II: crtE (cce_0877).
(2) Geranyl diphosphate + Isopentenyl diphosphate <=> trans,trans-Farnesyl diphosphate. Geranyl diphosphate + Isopentenyl diphosphate <=> Diphosphate + trans,trans-Farnesyl diphosphate (R02003, EC 2.5.1.10). Catalysed by geranylgeranyl diphosphate synthase, type II: crtE.
(3) trans,trans-Farnesyl diphosphate + Isopentenyl diphosphate <=> Geranylgeranyl diphosphate. trans,trans-Farnesyl diphosphate + Isopentenyl diphosphate <=> Diphosphate + Geranylgeranyl diphosphate (R02061, EC 2.5.1.29). Catalysed by geranylgeranyl diphosphate synthase, type II: crtE.

[Cysteine biosynthesis, serine => cysteine (module M00021, complete in this genome)]
(1) L-Serine <=> O-Acetyl-L-serine. L-Serine + Acetyl-CoA <=> O-Acetyl-L-serine + CoA (R00586, EC 2.3.1.30). Catalysed by serine O-acetyltransferase: cysE2 (cce_0553), cysE1 (cce_3879).
(2) O-Acetyl-L-serine + Hydrogen sulfide <=> L-Cysteine. O-Acetyl-L-serine + Hydrogen sulfide <=> L-Cysteine + Acetate (R00897, EC 2.5.1.47). Catalysed by cysteine synthase: cce_0210, cysK (cce_1473).

[Histidine biosynthesis, PRPP => histidine (module M00026, partly present)]
(1) 5-Phospho-alpha-D-ribose 1-diphosphate <=> 1-(5-Phospho-D-ribosyl)-ATP. 1-(5-Phospho-D-ribosyl)-ATP + Diphosphate <=> ATP + 5-Phospho-alpha-D-ribose 1-diphosphate (R01071, EC 2.4.2.17). Catalysed by ATP phosphoribosyltransferase: hisG (cce_4249); ATP phosphoribosyltransferase regulatory subunit: hisS2 (cce_2783).
(2) 1-(5-Phospho-D-ribosyl)-ATP <=> Phosphoribosyl-AMP. 1-(5-Phospho-D-ribosyl)-ATP + H2O <=> Phosphoribosyl-AMP + Diphosphate (R04035, EC 3.6.1.31). Catalysed by phosphoribosyl-AMP cyclohydrolase / phosphoribosyl-ATP pyrophosphohydrolase: hisIE (cce_0030).
(3) Phosphoribosyl-AMP <=> 5-(5-Phospho-D-ribosylaminoformimino)-1-(5-phosphoribosyl)-imidazole-4-carboxamide. Phosphoribosyl-AMP + H2O <=> 5-(5-Phospho-D-ribosylaminoformimino)-1-(5-phosphoribosyl)-imidazole-4-carboxamide (R04037, EC 3.5.4.19). Catalysed by phosphoribosyl-AMP cyclohydrolase: cce_4845; phosphoribosyl-AMP cyclohydrolase / phosphoribosyl-ATP pyrophosphohydrolase: hisIE.
(4) 5-(5-Phospho-D-ribosylaminoformimino)-1-(5-phosphoribosyl)-imidazole-4-carboxamide <=> N-(5'-Phospho-D-1'-ribulosylformimino)-5-amino-1-(5''-phospho-D-ribosyl)-4-imidazolecarboxamide (R04640, EC 5.3.1.16). Catalysed by phosphoribosylformimino-5-aminoimidazole carboxamide ribotide isomerase: hisA (cce_4140).
(5) N-(5'-Phospho-D-1'-ribulosylformimino)-5-amino-1-(5''-phospho-D-ribosyl)-4-imidazolecarboxamide <=> D-erythro-1-(Imidazol-4-yl)glycerol 3-phosphate. N-(5'-Phospho-D-1'-ribulosylformimino)-5-amino-1-(5''-phospho-D-ribosyl)-4-imidazolecarboxamide + L-Glutamine <=> D-erythro-1-(Imidazol-4-yl)glycerol 3-phosphate + 1-(5'-Phosphoribosyl)-5-amino-4-imidazolecarboxamide + L-Glutamate (R04558, EC 4.3.2.10). Catalysed by imidazole glycerol-phosphate synthase subunit HisF: hisF (cce_0282); imidazole glycerol-phosphate synthase subunit HisH: hisH (cce_0309).
(6) D-erythro-1-(Imidazol-4-yl)glycerol 3-phosphate <=> 3-(Imidazol-4-yl)-2-oxopropyl phosphate. D-erythro-1-(Imidazol-4-yl)glycerol 3-phosphate <=> 3-(Imidazol-4-yl)-2-oxopropyl phosphate + H2O (R03457, EC 4.2.1.19). Catalysed by imidazoleglycerol-phosphate dehydratase: hisB (cce_3290).
(7) 3-(Imidazol-4-yl)-2-oxopropyl phosphate <=> L-Histidinol phosphate. L-Histidinol phosphate + 2-Oxoglutarate <=> 3-(Imidazol-4-yl)-2-oxopropyl phosphate + L-Glutamate (R03243, EC 2.6.1.9). Catalysed by histidinol-phosphate aminotransferase: hisC (cce_3292).
(8) L-Histidinol phosphate <=> L-Histidinol. Reaction R03013. No gene is listed for this step.
(9) L-Histidinol <=> L-Histidinal. L-Histidinol + NAD+ <=> L-Histidinal + NADH + H+ (R03012, EC 1.1.1.23). Catalysed by histidinol dehydrogenase: hisD1 (cce_2314), hisD2 (cce_4520).
(10) L-Histidinal <=> L-Histidine. L-Histidinal + H2O + NAD+ <=> L-Histidine + NADH + H+ (R01163, EC 1.1.1.23). Catalysed by histidinol dehydrogenase: hisD1, hisD2.

[Phylloquinone biosynthesis, chorismate (+ phytyl-PP) => phylloquinol (module M00932, partly present)]
(1) Chorismate <=> Isochorismate (R01717, EC 5.4.4.2). Catalysed by menaquinone-specific isochorismate synthase: menF (cce_4480).
